One subsystem of Path2Models BMID000000142827, a genome-scale metabolic model of Helicobacter pylori (strain SouthAfrica7): 21 reactions and 16 genes.
The model assigns no subsystems; reactions are grouped by the KEGG pathway of their KEGG reaction, so a group may be only a fragment of its pathway. Arrows are two-way because the pipeline did not curate directions.

1. ATP:L-aspartate 4-phosphotransferase, EC 2.7.2.4
   ATP + L-aspartate(1-) <-> 4-phosphonato-L-aspartic acid(2-) + ADP  (intracellular)
   Genes: HPSA_06035

2. L-Aspartate-4-semialdehyde:NADP+ oxidoreductase (phosphorylating), EC 1.2.1.11
   H(+) + 4-phosphonato-L-aspartic acid(2-) + NADPH <-> L-aspartate 4-semialdehyde + NADP(+) + phosphate  (intracellular)
   Genes: HPSA_05835

3. L-Homoserine:NAD+ oxidoreductase, EC 1.1.1.3
   H(+) + NADH(2-) + L-aspartate 4-semialdehyde <-> L-homoserine zwitterion + NAD(+)  (intracellular)
   Genes: HPSA_03975

4. L-homoserine:NADP+ oxidoreductase, EC 1.1.1.3
   H(+) + L-aspartate 4-semialdehyde + NADPH <-> L-homoserine zwitterion + NADP(+)  (intracellular)
   Genes: HPSA_03975

5. Methylthioadenosine methylthioribohydrolase, EC 3.2.2.16, 3.2.2.9
   adenine + 5-S-methyl-5-thio-alpha-D-ribofuranose <-> 5'-S-methyl-5'-thioadenosine + H2O  (intracellular)
   Genes: HPSA_00460

6. S-adenosylmethioninamine:putrescine 3-aminopropyltransferase, EC 2.5.1.16
   H(+) + spermidine(3+) + 5'-S-methyl-5'-thioadenosine <-> putrescine + S-adenosylmethioninaminium  (intracellular)
   Genes: HPSA_04040

7. S-adenosylmethioninamine:spermidine 3-aminopropyltransferase, EC 2.5.1.16, 2.5.1.22
   H(+) + 5'-S-methyl-5'-thioadenosine + spermine(4+) <-> spermidine(3+) + S-adenosylmethioninaminium  (intracellular)
   Genes: HPSA_04040

8. L-cystathionine L-homocysteine-lyase (deaminating; pyruvate-forming), EC 4.4.1.8
   H2O + L-cystathionine dizwitterion <-> homocysteine zwitterion + NH4(+) + pyruvate  (intracellular)
   Genes: HPSA_00545

9. S-(5-deoxy-D-ribos-5-yl)-L-homocysteine homocysteine-lyase [(4S)-4,5-dihydroxypentan-2,3-dione-forming], EC 4.4.1.21
   homocysteine zwitterion + (S)-4,5-dihydroxypentane-2,3-dione <-> S-(5-deoxy-D-ribos-5-yl)-L-homocysteine zwitterion  (intracellular)
   Genes: HPSA_00540

10. S-Adenosyl-L-homocysteine homocysteinylribohydrolase, EC 3.2.2.9
   adenine + S-(5-deoxy-D-ribos-5-yl)-L-homocysteine zwitterion <-> S-adenosyl-L-homocysteine + H2O  (intracellular)
   Genes: HPSA_00460

11. S-Adenosyl-L-methionine:DNA (cytosine-5-)-methyltransferase, EC 2.1.1.37
   H(+) + a DNA 5-methylcytosine + S-adenosyl-L-homocysteine <-> DNA-Cytosines + S-adenosyl-L-methionine  (intracellular)
   Genes: HPSA_00250 or HPSA_02320 or HPSA_05460 or HPSA_07860

12. ATP:L-methionine S-adenosyltransferase, EC 2.5.1.6
   H2O + ATP + L-methionine zwitterion <-> diphosphate(3-) + S-adenosyl-L-methionine + phosphate  (intracellular)
   Genes: HPSA_00990

13. L-Cystine L-Cysteine-lyase (deaminating), EC 4.4.1.1, 4.4.1.8
   H2O + L-cystine zwitterion <-> NH4(+) + pyruvate + 3-disulfanyl-L-alanine zwitterion  (intracellular)
   Genes: HPSA_00545

14. L-Cysteine hydrogen-sulfide-lyase (deaminating; pyruvate-forming), EC 4.1.99.1, 4.4.1.1, 4.4.1.8
   H2O + L-cysteine zwitterion <-> H(+) + NH4(+) + pyruvate + hydrogen sulfide  (intracellular)
   Genes: HPSA_00545

15. O3-acetyl-L-serine:hydrogen-sulfide 2-amino-2-carboxyethyltransferase, EC 2.5.1.47, 2.5.1.49, 2.5.1.65, 4.2.99.8
   acetate + L-cysteine zwitterion <-> O-acetyl-L-serine zwitterion + hydrogen sulfide  (intracellular)
   Genes: HPSA_00550

16. acetyl-CoA:L-serine O-acetyltransferase, EC 2.3.1.30
   CoA + O-acetyl-L-serine zwitterion <-> acetyl-CoA(4-) + L-serine  (intracellular)
   Genes: HPSA_06615

17. L-Serine hydro-lyase, EC 4.3.1.17
   2-aminoacrylic acid + H2O <-> L-serine  (intracellular)
   Genes: HPSA_00665

18. L-cysteate:2-oxoglutarate aminotransferase, EC 2.6.1.1
   2-oxoglutarate + L-cysteate(1-) <-> 3-sulfonatopyruvate(2-) + L-glutamate  (intracellular)
   Genes: HPSA_03195

19. 3-sulfino-L-alanine:2-oxoglutarate aminotransferase, EC 2.6.1.-, 2.6.1.1
   2-oxoglutarate + 3-sulfino-L-alanine <-> 3-sulfinyl-pyruvate + L-glutamate  (intracellular)
   Genes: HPSA_03195

20. L-Cysteine:2-oxoglutarate aminotransferase, EC 2.6.1.1, 2.6.1.3
   2-oxoglutarate + L-cysteine zwitterion <-> 3-mercaptopyruvate + L-glutamate  (intracellular)
   Genes: HPSA_03195

21. L-cysteine:2-oxoglutarate aminotransferase, EC 2.6.1.1
   2-oxoglutarate + L-cysteine zwitterion <-> 3-mercaptopyruvate + glutamate(1-)  (intracellular)
   Genes: HPSA_03195

Subsystem: Cysteine and methionine metabolism